AGORA2 Pseudomonas monteilii QM: Purine catabolism
Organism: Pseudomonas monteilii QM
13 reactions and 15 genes.
Reactions are grouped by the subsystem they have in other AGORA2 strains.

1. 5aizc decarboxylase, EC 4.1.1.21
   5-amino-1-(5-phospho-D-ribosyl)imidazole-4-carboxylate + H+ -> 5-amino-1-(5-phospho-D-ribosyl)imidazole + CO2  (cytoplasm)
   Genes: (g.24403.CDS.1701 and g.24403.CDS.1870) or g.24403.CDS.1701 or g.24403.CDS.1870

2. Adenosine Deaminase, EC 3.5.4.4
   Adenosine + H2O + H+ -> Inosine + Ammonium  (cytoplasm)
   Genes: g.24403.CDS.4460

3. Purine-Nucleoside Phosphorylase (Inosine), EC 2.4.2.1, 2.4.2.15
   Inosine + phosphate <-> Hypoxanthine + alpha-D-Ribose 1-phosphate  (cytoplasm)
   Genes: g.24403.CDS.1427

4. Purine-Nucleoside Phosphorylase (Deoxyinosine), EC 2.4.2.1, 2.4.2.4
   Deoxyinosine + phosphate <-> 2-Deoxy-D-ribose 1-phosphate + Hypoxanthine  (cytoplasm)
   Genes: g.24403.CDS.1427

5. Purine-Nucleoside Phosphorylase (Deoxyadenosine), EC 2.4.2.1
   2-deoxyadenosine + phosphate <-> 2-Deoxy-D-ribose 1-phosphate + Adenine  (cytoplasm)
   Genes: g.24403.CDS.1427

6. Purine-Nucleoside Phosphorylase (Deoxyguanosine), EC 2.4.2.1, 2.4.2.4
   Deoxyguanosine + phosphate <-> 2-Deoxy-D-ribose 1-phosphate + Guanine  (cytoplasm)
   Genes: g.24403.CDS.1427

7. Guanine Deaminase, EC 3.5.4.3
   Guanine + H2O + H+ -> Ammonium + Xanthine  (cytoplasm)
   Genes: g.24403.CDS.3928 or g.24403.CDS.486 or g.24403.CDS.4460

8. xanthine phosphoribosyltransferase, EC 2.4.2.22, 2.4.2.8
   5-Phospho-alpha-D-ribose 1-diphosphate + Xanthine -> Diphosphate + Xanthosine 5-phosphate  (cytoplasm)
   Genes: g.24403.CDS.2252 or g.24403.CDS.1115

9. Xanthine:NAD+ Oxidoreductase, EC 1.17.1.4
   H2O + NAD+ + Xanthine -> H+ + NADH + Urate  (cytoplasm)
   Genes: g.24403.CDS.3305 or (g.24403.CDS.586 and g.24403.CDS.838 and g.24403.CDS.838)

10. Purine-Nucleoside Phosphorylase (Guanosine), EC 2.4.2.1, 2.4.2.15
   Guanosine + phosphate <-> Guanine + alpha-D-Ribose 1-phosphate  (cytoplasm)
   Genes: g.24403.CDS.1427

11. adenosine hydrolase, EC 3.2.2.8
   Adenosine + H2O -> Adenine + D-ribose  (cytoplasm)
   Genes: g.24403.CDS.909 or g.24403.CDS.1050

12. 5-Nucleotidase (IMP), EC 3.1.3.5, 3.1.3.99
   H2O + IMP -> Inosine + phosphate  (cytoplasm)
   Genes: g.24403.CDS.934

13. Ureidoglycine aminohydrolase, EC 3.5.3.26
   H2O + Ureidoglycine <-> Ammonium + (-)-Ureidoglycolate  (cytoplasm)
   Genes: g.24403.CDS.3222